# Metabolic pathways - Eumetopias jubatus (Steller sea lion) (part 15 of 15)
KEGG pathway eju01100
Organism: Eumetopias jubatus (Steller sea lion) (Eukaryotes > Animals > Mammals > Carnivora)
The steps and any description are KEGG's general ones. This genome's genes are matched to them by orthology.

## Further reactions
  N-Acetylaspartylglutamylglutamate <=> N-Acetylaspartylglutamate. N-Acetylaspartylglutamylglutamate + H2O <=> N-Acetylaspartylglutamate + L-Glutamate (R10688, EC 3.4.17.21). Catalysed by glutamate carboxypeptidase II (folate hydrolase 1): FOLH1 (114199711).
  N-Acetylaspartylglutamate <=> N-Acetyl-L-aspartate. ATP + N-Acetyl-L-aspartate + L-Glutamate <=> ADP + Orthophosphate + N-Acetylaspartylglutamate (R10678, EC 6.3.2.41, 6.3.2.42). Catalysed by beta-citrylglutamate/N-acetylaspartylglutamate synthase: RIMKLB; N-acetylaspartylglutamate/N-acetylaspartylglutamylglutamate synthase: RIMKLA (114224206).
  N-Acetylaspartylglutamate <=> N-Acetyl-L-aspartate. N-Acetylaspartylglutamate + H2O <=> N-Acetyl-L-aspartate + L-Glutamate (R10687, EC 3.4.17.21). Catalysed by glutamate carboxypeptidase II (folate hydrolase 1): FOLH1.
  N-Acetylaspartylglutamylglutamate <=> N-Acetylaspartylglutamate. ATP + N-Acetylaspartylglutamate + L-Glutamate <=> ADP + Orthophosphate + N-Acetylaspartylglutamylglutamate (R10693, EC 6.3.2.42). Catalysed by N-acetylaspartylglutamate/N-acetylaspartylglutamylglutamate synthase: RIMKLA.
  Very-long-chain (3R)-3-hydroxyacyl-CoA <=> Very-long-chain 3-oxoacyl-CoA. Very-long-chain (3R)-3-hydroxyacyl-CoA + NADP+ <=> Very-long-chain 3-oxoacyl-CoA + NADPH + H+ (R10826, EC 1.1.1.330). Catalysed by 17beta-estradiol 17-dehydrogenase / very-long-chain 3-oxoacyl-CoA reductase: HSD17B12.
  Very-long-chain (3R)-3-hydroxyacyl-CoA <=> Very-long-chain trans-2,3-dehydroacyl-CoA. Very-long-chain (3R)-3-hydroxyacyl-CoA <=> Very-long-chain trans-2,3-dehydroacyl-CoA + H2O (R10827, EC 4.2.1.134). Catalysed by very-long-chain (3R)-3-hydroxyacyl-CoA dehydratase: HACD2 (114199419), HACD3 (114206410), HACD4 (114212403), HACD1 (114217315).
  1-Phosphatidyl-1D-myo-inositol 3,5-bisphosphate <=> 1-Phosphatidyl-1D-myo-inositol 5-phosphate. 1-Phosphatidyl-1D-myo-inositol 3,5-bisphosphate + H2O <=> 1-Phosphatidyl-1D-myo-inositol 5-phosphate + Orthophosphate (R10928, EC 3.1.3.95). Catalysed by myotubularin: MTM1; myotubularin-related protein 1/2: MTMR1 (114200007), MTMR2 (114221575); myotubularin-related protein 3/4: MTMR4 (114213826), MTMR3 (114225140); myotubularin-related protein 6/7/8: MTMR7 (114206208), MTMR6 (114211636); myotubularin-related protein 14: MTMR14 (114207796).
  1-Phosphatidyl-1D-myo-inositol 5-phosphate <=> 1-Phosphatidyl-D-myo-inositol 4,5-bisphosphate. ATP + 1-Phosphatidyl-1D-myo-inositol 5-phosphate <=> ADP + 1-Phosphatidyl-D-myo-inositol 4,5-bisphosphate (R05803, EC 2.7.1.149). Catalysed by 1-phosphatidylinositol-5-phosphate 4-kinase: PIP4K2B (114198431), PIP4K2C (114214995), PIP4K2A (114217287).
  (S)-2-Aminobutanoate <=> 2-Oxobutanoate. (S)-2-Aminobutanoate + 2-Oxoglutarate <=> 2-Oxobutanoate + L-Glutamate (R10991, EC 2.6.1.42). Catalysed by branched-chain amino acid aminotransferase: BCAT2, BCAT1.
  (S)-2-Aminobutanoate <=> 2-Oxobutanoate. L-Alanine + 2-Oxobutanoate <=> Pyruvate + (S)-2-Aminobutanoate (R10992, EC 2.6.1.44). Catalysed by alanine-glyoxylate transaminase / (R)-3-amino-2-methylpropionate-pyruvate transaminase: AGXT2.
  (S)-2-Aminobutanoate <=> gamma-L-Glutamyl-L-2-aminobutyrate. ATP + L-Glutamate + (S)-2-Aminobutanoate <=> ADP + Orthophosphate + gamma-L-Glutamyl-L-2-aminobutyrate (R10993, EC 6.3.2.2). Catalysed by glutamate---cysteine ligase catalytic subunit: GCLC; glutamate---cysteine ligase regulatory subunit: GCLM.
  gamma-L-Glutamyl-L-2-aminobutyrate <=> Ophthalmate. ATP + gamma-L-Glutamyl-L-2-aminobutyrate + Glycine <=> ADP + Orthophosphate + Ophthalmate (R10994, EC 6.3.2.3). Catalysed by glutathione synthase: GSS.
  Isomaltose <=> D-Glucose. Isomaltose + H2O <=> alpha-D-Glucose + D-Glucose (R01718, EC 3.2.1.10). Catalysed by sucrase-isomaltase: SI.
  1-Phosphatidyl-1D-myo-inositol 3,5-bisphosphate <=> 1-Phosphatidyl-1D-myo-inositol 3-phosphate. 1-Phosphatidyl-1D-myo-inositol 3,5-bisphosphate + H2O <=> 1-Phosphatidyl-1D-myo-inositol 3-phosphate + Orthophosphate (R12124, EC 3.1.3.-). Catalysed by phosphatidylinositol 3,5-bisphosphate 5-phosphatase: FIG4 (114209947).
  Polyprenol <=> Dolichol. Dolichol + NADP+ <=> Polyprenol + NADPH + H+ (R12299, EC 1.3.1.94). Catalysed by 3-oxo-5-alpha-steroid 4-dehydrogenase 3 / polyprenol reductase: SRD5A3.
  Dolichol <=> Dolichyl phosphate. CTP + Dolichol <=> CDP + Dolichyl phosphate (R01018, EC 2.7.1.108). Catalysed by dolichol kinase: DOLK (114212753).
  Dolichol <=> Dolichal. Dolichol + NADP+ <=> Dolichal + NADPH + H+ (R13403, EC 1.1.1.441). Catalysed by polyprenol dehydrogenase [NAD(P)H]: DHRSX (114218024).
  Dolichal <=> ditrans,polycis-Polyprenal. Dolichal + NADP+ <=> ditrans,polycis-Polyprenal + NADPH + H+ (R13444, EC 1.3.1.94). Catalysed by 3-oxo-5-alpha-steroid 4-dehydrogenase 3 / polyprenol reductase: SRD5A3.
  C22972 <=> C22966 + Hexadecanoic acid. C22972 + H2O <=> C22966 + Hexadecanoic acid (R12687, EC 3.-.-.-). Catalysed by GPI inositol-deacylase: PGAP1.
  C22966 <=> C22967. C22966 + H2O <=> C22967 + Unsaturated fatty acid (R13395, EC 3.1.1.-). Catalysed by post-GPI attachment to proteins factor 3: PGAP3.
  Daidzin <=> Daidzein. Daidzin + H2O <=> Daidzein + beta-D-Glucose (R13051, EC 3.2.1.21). Catalysed by beta-glucosidase: 114196607.
  Sialyl-3-paragloboside <=> IV4GalNAcb-SPG ganglioside. Sialyl-3-paragloboside + UDP-N-acetyl-D-galactosamine <=> IV4GalNAcb-SPG ganglioside + UDP (R13169, EC 2.4.1.165). Catalysed by beta-1,4-N-acetylgalactosaminyltransferase 2: B4GALNT2 (114201174).
  Globo-H <=> Globo-A. Globo-H + UDP-N-acetyl-D-galactosamine <=> Globo-A + UDP (R13171, EC 2.4.1.40). Catalysed by histo-blood group ABO system transferase: 114204063, 114204164, 114211218.
  Globo-H <=> Globo-B. Globo-H + UDP-D-galactose <=> Globo-B + UDP (R13172, EC 2.4.1.37). Catalysed by histo-blood group ABO system transferase: 114204063, 114204164, 114211218.
  5alpha-Pregnane-3,20-dione <=> 5alpha-Pregnan-17alpha-ol-3,20-dione. 5alpha-Pregnane-3,20-dione + [Reduced NADPH---hemoprotein reductase] + Oxygen <=> 5alpha-Pregnan-17alpha-ol-3,20-dione + [Oxidized NADPH---hemoprotein reductase] + H2O (R13212, EC 1.14.14.19). Catalysed by steroid 17alpha-monooxygenase / 17alpha-hydroxyprogesterone deacetylase: CYP17A1.
  (GlcN)1 (Man)3 (EtN)2 (P)2 (protein)1 (Ino-P)1 <=> (GalNAc)1 (GlcN)1 (Man)3 (EtN)2 (P)2 (protein)1 (Ino-P)1. UDP-N-acetyl-D-galactosamine + G13046 <=> UDP + G13350 (R13390). Catalysed by post-GPI attachment to proteins factor 4: PGAP4 (114213451).
  (GalNAc)1 (GlcN)1 (Man)3 (EtN)2 (P)2 (protein)1 (Ino-P)1 <=> (Gal)1 (GalNAc)1 (GlcN)1 (Man)3 (EtN)2 (P)2 (protein)1 (Ino-P)1. UDP-D-galactose + G13350 <=> UDP + G13351 (R13391, EC 2.4.1.62). Catalysed by ganglioside galactosyltransferase: B3GALT4.
  Polyprenol <=> ditrans,polycis-Polyprenal. Polyprenol + NAD+ <=> ditrans,polycis-Polyprenal + NADH + H+ (R13402, EC 1.1.1.441). Catalysed by polyprenol dehydrogenase [NAD(P)H]: DHRSX.
  21-Deoxycortisol <=> 11beta-Hydroxyandrost-4-ene-3,17-dione. 21-Deoxycortisol + [Reduced NADPH---hemoprotein reductase] + Oxygen <=> 11beta-Hydroxyandrost-4-ene-3,17-dione + Acetate + [Oxidized NADPH---hemoprotein reductase] + H2O (R13460, EC 1.14.14.32). Catalysed by steroid 17alpha-monooxygenase / 17alpha-hydroxyprogesterone deacetylase: CYP17A1.
  Acyl-[acyl-carrier protein] + Malonyl-[acyl-carrier protein] <=> 3-Oxoacyl-[acyl-carrier protein] + CO2 + Acyl-carrier protein (R02768, EC 2.3.1.179). Catalysed by 3-oxoacyl-[acyl-carrier-protein] synthase II: OXSM.

## Other genes on the map
  UQCRFS1 (114224452): cytochrome b-c1 complex subunit Rieske, mitochondrial [K00411; EC 7.1.1.8]
  CYTB (805017): cytochrome b [K00412]
  CYC1 (114201119): ubiquinol-cytochrome c reductase cytochrome c1 subunit [K00413]
  UQCRC1 (114225028): ubiquinol-cytochrome c reductase core subunit 1 [K00414]
  UQCRC2 (114198773): ubiquinol-cytochrome c reductase core subunit 2 [K00415]
  UQCRH (114224286): ubiquinol-cytochrome c reductase subunit 6 [K00416]
  UQCRB (114214091): ubiquinol-cytochrome c reductase subunit 7 [K00417]
  114216460: ubiquinol-cytochrome c reductase subunit 7 [K00417]
  UQCRQ (114209508): ubiquinol-cytochrome c reductase subunit 8 [K00418]
  114224572: ubiquinol-cytochrome c reductase subunit 10 [K00420]
  UQCR11 (114226218): ubiquinol-cytochrome c reductase subunit 10 [K00420]
  SCD (114205242): acyl-CoA desaturase [K00507; EC 1.14.19.1]
  SCD5 (114224904): stearoyl-CoA desaturase 5 [K00507; EC 1.14.19.1]
  B3GAT1 (114222346): galactosylgalactosylxylosylprotein 3-beta-glucuronosyltransferase 1 [K00735; EC 2.4.1.135]
  ST6GAL2 (114209673): beta-galactoside alpha-2,6-sialyltransferase 2 [K00779; EC 2.4.3.1]
  114204018: potassium-transporting ATPase alpha chain 1-like [K01542; EC 7.2.2.19]
  ATP4A (114224363): potassium-transporting ATPase alpha chain 1 isoform X1 [K01542; EC 7.2.2.19]
  ATP4B (114196614): potassium-transporting ATPase subunit beta [K01543; EC 7.2.2.19]
  ATP12A (114210997): potassium-transporting ATPase alpha chain 2 [K01544; EC 7.2.2.19]
  GLCE (114206527): D-glucuronyl C5-epimerase isoform X1 [K01793; EC 5.1.3.17]
  ATP8 (805014): ATP synthase F0 subunit 8 [K02125]
  ATP6 (805013): ATP synthase F0 subunit 6 [K02126]
  ATP5PB (114207939): ATP synthase F(0) complex subunit B1, mitochondrial [K02127]
  ATP5MC1 (114201181): ATP synthase F(0) complex subunit C1, mitochondrial [K02128]
  114202289: F-type H+-transporting ATPase subunit c [K02128]
  114207119: F-type H+-transporting ATPase subunit c [K02128]
  114217200: F-type H+-transporting ATPase subunit c [K02128]
  ATP5MC3 (114225617): ATP synthase F(0) complex subunit C3, mitochondrial [K02128]
  ATP5MC2 (114225857): ATP synthase F(0) complex subunit C2, mitochondrial isoform X1 [K02128]
  ATP5MF (114197440): ATP synthase subunit f, mitochondrial [K02130]
  114211833: F-type H+-transporting ATPase subunit f [K02130]
  114212347: F-type H+-transporting ATPase subunit f [K02130]
  114213867: F-type H+-transporting ATPase subunit f [K02130]
  114220958: F-type H+-transporting ATPase subunit f [K02130]
  114223320: F-type H+-transporting ATPase subunit f [K02130]
  114200800: F-type H+-transporting ATPase subunit 6 [K02131]
  114203795: F-type H+-transporting ATPase subunit 6 [K02131]
  114204217: F-type H+-transporting ATPase subunit 6 [K02131]
  114204225: F-type H+-transporting ATPase subunit 6 [K02131]
  114204234: F-type H+-transporting ATPase subunit 6 [K02131]
  114206127: F-type H+-transporting ATPase subunit 6 [K02131]
  114215493: F-type H+-transporting ATPase subunit 6 [K02131]
  114217478: F-type H+-transporting ATPase subunit 6 [K02131]
  ATP5PF (114218238): ATP synthase-coupling factor 6, mitochondrial isoform X1 [K02131]
  114218266: F-type H+-transporting ATPase subunit 6 [K02131]
  114219871: F-type H+-transporting ATPase subunit 6 [K02131]
  ATP5F1A (114204960): ATP synthase subunit alpha, mitochondrial [K02132]
  ATP5F1B (114214966): ATP synthase subunit beta, mitochondrial [K02133; EC 7.1.2.2]
  ATP5F1D (114226202): LOW QUALITY PROTEIN: ATP synthase subunit delta, mitochondrial [K02134]
  ATP5F1E (114197956): ATP synthase subunit epsilon, mitochondrial [K02135]
  114199134: F-type H+-transporting ATPase subunit epsilon [K02135]
  114202511: F-type H+-transporting ATPase subunit gamma [K02136]
  114212104: F-type H+-transporting ATPase subunit gamma [K02136]
  ATP5F1C (114217707): ATP synthase subunit gamma, mitochondrial isoform X1 [K02136]
  ATP5PO (114218932): ATP synthase subunit O, mitochondrial [K02137]
  114208852: F-type H+-transporting ATPase subunit d [K02138]
  114209232: F-type H+-transporting ATPase subunit d [K02138]
  ATP5PD (114216159): ATP synthase subunit d, mitochondrial [K02138]
  ATP5MG (114211418): ATP synthase subunit g, mitochondrial [K02140]
  114224151: F-type H+-transporting ATPase subunit g [K02140]
  ATP6V1H (114220883): V-type proton ATPase subunit H isoform X1 [K02144]
  ATP6V1A (114214765): V-type proton ATPase catalytic subunit A [K02145; EC 7.1.2.2]
  ATP6V0D1 (114199499): V-type proton ATPase subunit d 1 [K02146]
  ATP6V0D2 (114216467): V-type proton ATPase subunit d 2 [K02146]
  ATP6V1B2 (114200795): V-type proton ATPase subunit B, brain isoform [K02147]
  ATP6V1B1 (114218956): V-type proton ATPase subunit B, kidney isoform [K02147]
  ATP6V1C2 (114205867): V-type proton ATPase subunit C 2 isoform X1 [K02148]
  ATP6V1C1 (114215007): V-type proton ATPase subunit C 1 [K02148]
  ATP6V1D (114221439): V-type proton ATPase subunit D [K02149]
  ATP6V1E2 (114209667): V-type proton ATPase subunit E 2 [K02150]
  114216207: V-type H+-transporting ATPase subunit E [K02150]
  ATP6V1E1 (114222483): V-type proton ATPase subunit E 1 [K02150]
  114223638: V-type H+-transporting ATPase subunit E [K02150]
  114226472: V-type H+-transporting ATPase subunit E [K02150]
  ATP6V1F (114210618): V-type proton ATPase subunit F [K02151]
  114209136: V-type H+-transporting ATPase subunit G [K02152]
  ATP6V1G1 (114212779): V-type proton ATPase subunit G 1 isoform X1 [K02152]
  ATP6V1G3 (114221886): V-type proton ATPase subunit G 3 isoform X1 [K02152]
  ATP6V1G2 (114222244): LOW QUALITY PROTEIN: V-type proton ATPase subunit G 2 [K02152]
  114224059: V-type H+-transporting ATPase subunit G [K02152]
  114225284: V-type H+-transporting ATPase subunit G [K02152]
  114203280: V-type H+-transporting ATPase subunit e [K02153]
  114203282: V-type H+-transporting ATPase subunit e [K02153]
  ATP6V0E1 (114208646): V-type proton ATPase subunit e 1 [K02153]
  ATP6V0E2 (114211692): V-type proton ATPase subunit e 2 [K02153]
  ATP6V0A2 (114200378): V-type proton ATPase 116 kDa subunit a [K02154]
  ATP6V0A1 (114201352): V-type proton ATPase 116 kDa subunit a isoform X1 [K02154]
  ATP6V0A4 (114211706): V-type proton ATPase 116 kDa subunit a [K02154]
  TCIRG1 (114220227): V-type proton ATPase 116 kDa subunit a isoform X1 [K02154]
  114208485: V-type H+-transporting ATPase 16kDa proteolipid subunit [K02155]
  ATP6V0C (114215563): V-type proton ATPase 16 kDa proteolipid subunit [K02155]
  COX1 (805016): cytochrome c oxidase subunit I [K02256; EC 7.1.1.9]
  COX11 (114198900): cytochrome c oxidase assembly protein subunit 11 [K02258]
  COX17 (114214828): cytochrome c oxidase assembly protein subunit 17 [K02260]
  COX2 (805022): cytochrome c oxidase subunit II [K02261]
  COX3 (805021): cytochrome c oxidase subunit III [K02262]
  COX4I1 (114203191): cytochrome c oxidase subunit 4 [K02263]
  COX4I2 (114220843): cytochrome c oxidase subunit 4 [K02263]
  COX5A (114206521): cytochrome c oxidase subunit 5a [K02264]
  COX5B (114209841): cytochrome c oxidase subunit 5b [K02265]
  COX6A2 (114214523): cytochrome c oxidase subunit 6a [K02266]
  COX6A1 (114219053): cytochrome c oxidase subunit 6a [K02266]
  COX6B2 (114202036): cytochrome c oxidase subunit 6b [K02267]
  114202808: cytochrome c oxidase subunit 6b [K02267]
  114211303: cytochrome c oxidase subunit 6b [K02267]
  114212897: cytochrome c oxidase subunit 6b [K02267]
  114220977: cytochrome c oxidase subunit 6b [K02267]
  COX6B1 (114224416): cytochrome c oxidase subunit 6b [K02267]
  114197981: cytochrome c oxidase subunit 6c [K02268]
  COX6C (114213397): cytochrome c oxidase subunit 6c [K02268]
  114200962: cytochrome c oxidase subunit 7a [K02270]
  COX7A2 (114204451): cytochrome c oxidase subunit 7a [K02270]
  COX7A2L (114219688): cytochrome c oxidase subunit 7a [K02270]
  COX7B2 (114200424): cytochrome c oxidase subunit 7b [K02271]
  COX7B (114207401): cytochrome c oxidase subunit 7b [K02271]
  114210260: cytochrome c oxidase subunit 7b [K02271]
  114209323: cytochrome c oxidase subunit 7c [K02272]
  COX7C (114217665): cytochrome c oxidase subunit 7c [K02272]
  114205171: cytochrome c oxidase subunit 8 [K02273]
  114214435: cytochrome c oxidase subunit 8 [K02273]
  COX8A (114220164): cytochrome c oxidase subunit 8 [K02273]
  114222778: cytochrome c oxidase subunit 8 [K02273]
  114223423: cytochrome c oxidase subunit 8 [K02273]
  FUOM (114221829): fucose mutarotase isoform X1 [K02431; EC 5.1.3.29]
  GNPDA2 (114197566): glucosamine-6-phosphate isomerase 2 isoform X1 [K02564; EC 3.5.99.6]
  GNPDA1 (114200663): glucosamine-6-phosphate isomerase 1 isoform X1 [K02564; EC 3.5.99.6]
  NDST1 (114211903): bifunctional heparan sulfate N-deacetylase/N-sulfotransferase 1 [K02576; EC 3.5.1.-, 2.8.2.8]
  NDST2 (114214077): bifunctional heparan sulfate N-deacetylase/N-sulfotransferase 2 [K02577; EC 3.5.1.-, 2.8.2.8]
  NDST3 (114196676): bifunctional heparan sulfate N-deacetylase/N-sulfotransferase 3 [K02578; EC 3.5.1.-, 2.8.2.8]
  114196665: bifunctional heparan sulfate N-deacetylase/N-sulfotransferase 4 [K02579; EC 3.5.1.-, 2.8.2.8]
  SLC33A1 (114209130): acetyl-coenzyme A transporter 1 isoform X1 [K03372; EC 2.3.1.-]
  ATP6V0B (114224275): V-type proton ATPase 21 kDa proteolipid subunit isoform X1 [K03661]
  ATP6AP1 (114201596): V-type proton ATPase subunit S1 [K03662]
  ST3GAL6 (114221051): type 2 lactosamine alpha-2,3-sialyltransferase isoform X1 [K03792; EC 2.4.3.6]
  NDUFS4 (114211827): NADH dehydrogenase [ubiquinone] iron-sulfur protein 4, mitochondrial [K03937]
  NDUFS5 (114224147): NADH dehydrogenase [ubiquinone] iron-sulfur protein 5 [K03938]
  NDUFS6 (114198559): NADH dehydrogenase [ubiquinone] iron-sulfur protein 6, mitochondrial [K03939]
  NDUFV3 (114226430): NADH dehydrogenase [ubiquinone] flavoprotein 3, mitochondrial isoform X1 [K03944]
  NDUFA1 (114197002): NADH dehydrogenase [ubiquinone] 1 alpha subcomplex subunit 1 [K03945]
  114207684: NADH dehydrogenase (ubiquinone) 1 alpha subcomplex subunit 1 [K03945]
  114225274: NADH dehydrogenase (ubiquinone) 1 alpha subcomplex subunit 1 [K03945]
  NDUFA2 (114209459): NADH dehydrogenase [ubiquinone] 1 alpha subcomplex subunit 2 [K03946]
  114215909: NADH dehydrogenase (ubiquinone) 1 alpha subcomplex subunit 2 [K03946]
  NDUFA3 (114201803): NADH dehydrogenase [ubiquinone] 1 alpha subcomplex subunit 3 [K03947]
  114214196: NADH dehydrogenase (ubiquinone) 1 alpha subcomplex subunit 3 [K03947]
  114223537: NADH dehydrogenase (ubiquinone) 1 alpha subcomplex subunit 3 [K03947]
  114209740: NADH dehydrogenase (ubiquinone) 1 alpha subcomplex subunit 4 [K03948]
  COXFA4L2 (114215089): NADH dehydrogenase [ubiquinone] 1 alpha subcomplex subunit 4-like 2 [K03948]
  COXFA4 (114222308): cytochrome c oxidase subunit NDUFA4 isoform X1 [K03948]
  114205498: NADH dehydrogenase (ubiquinone) 1 alpha subcomplex subunit 5 [K03949]
  114209382: NADH dehydrogenase (ubiquinone) 1 alpha subcomplex subunit 5 [K03949]
  NDUFA5 (114210700): NADH dehydrogenase [ubiquinone] 1 alpha subcomplex subunit 5 [K03949]
  114222773: NADH dehydrogenase (ubiquinone) 1 alpha subcomplex subunit 5 [K03949]
  NDUFA6 (114218373): NADH dehydrogenase [ubiquinone] 1 alpha subcomplex subunit 6 [K03950]
  NDUFA7 (114200879): NADH dehydrogenase [ubiquinone] 1 alpha subcomplex subunit 7 [K03951]
  NDUFA8 (114212844): NADH dehydrogenase [ubiquinone] 1 alpha subcomplex subunit 8 [K03952]
  NDUFA9 (114222562): NADH dehydrogenase [ubiquinone] 1 alpha subcomplex subunit 9, mitochondrial [K03953]
  NDUFA10 (114210798): NADH dehydrogenase [ubiquinone] 1 alpha subcomplex subunit 10, mitochondrial [K03954]
  NDUFAB1 (114198808): acyl carrier protein, mitochondrial [K03955]
  NDUFA11 (114226302): NADH dehydrogenase [ubiquinone] 1 alpha subcomplex subunit 11 [K03956]
  114206853: NADH dehydrogenase (ubiquinone) 1 beta subcomplex subunit 1 [K03957]
  NDUFB1 (114208394): NADH dehydrogenase [ubiquinone] 1 beta subcomplex subunit 1 [K03957]
  NDUFB2 (114211582): NADH dehydrogenase [ubiquinone] 1 beta subcomplex subunit 2, mitochondrial [K03958]
  NDUFB3 (114225925): NADH dehydrogenase [ubiquinone] 1 beta subcomplex subunit 3 [K03959]
  NDUFB4 (114214703): NADH dehydrogenase [ubiquinone] 1 beta subcomplex subunit 4 [K03960]
  NDUFB5 (114206935): NADH dehydrogenase [ubiquinone] 1 beta subcomplex subunit 5, mitochondrial isoform X1 [K03961]
  NDUFB6 (114218163): NADH dehydrogenase [ubiquinone] 1 beta subcomplex subunit 6 isoform X1 [K03962]
  NDUFB7 (114197646): NADH dehydrogenase [ubiquinone] 1 beta subcomplex subunit 7 [K03963]
  NDUFB8 (114205347): NADH dehydrogenase [ubiquinone] 1 beta subcomplex subunit 8, mitochondrial [K03964]
  NDUFB9 (114211191): NADH dehydrogenase [ubiquinone] 1 beta subcomplex subunit 9 [K03965]
  NDUFB10 (114215680): NADH dehydrogenase [ubiquinone] 1 beta subcomplex subunit 10 [K03966]
  NDUFC1 (114208220): NADH dehydrogenase [ubiquinone] 1 subunit C1, mitochondrial [K03967]
  NDUFC2 (114218791): NADH dehydrogenase [ubiquinone] 1 subunit C2 [K03968]
  GPAA1 (114201085): GPI-anchor transamidase subunit GAA1 [K05289]
  PIGK (114208507): GPI-anchor transamidase subunit K [K05290]
  PIGS (114213790): GPI-anchor transamidase subunit S [K05291]
  PIGT (114223149): GPI-anchor transamidase subunit T [K05292]
  PIGU (114220785): GPI-anchor transamidase subunit U [K05293]
  CYCS (114221249): cytochrome c [K08738]
  114224279: cytochrome c [K08738]
  B4GALNT3 (114222591): beta-1,4-N-acetylgalactosaminyltransferase 3 [K09656; EC 2.4.1.244]
  B4GALNT4 (114201512): N-acetyl-beta-glucosaminyl-glycoprotein 4-beta-N-acetylgalactosaminyltransferase 1 isoform X1 [K09657; EC 2.4.1.244]
  CHST8 (114224347): carbohydrate 4-sulfotransferase 8 [K09672; EC 2.8.2.-]
  CHST9 (114204936): carbohydrate 4-sulfotransferase 9 [K09673; EC 2.8.2.-]
  CHST10 (114209795): carbohydrate 3-sulfotransferase 10 [K09674; EC 2.8.2.-]
  B3GAT2 (114204520): galactosylgalactosylxylosylprotein 3-beta-glucuronosyltransferase 2 [K10157; EC 2.4.1.135]
  FADS1 (114220205): acyl-CoA (8-3)-desaturase isoform X1 [K10224; EC 1.14.19.44]
  NDUFB11 (114216838): NADH dehydrogenase [ubiquinone] 1 beta subcomplex subunit 11, mitochondrial [K11351]
  NDUFA12 (114210939): NADH dehydrogenase [ubiquinone] 1 alpha subcomplex subunit 12 [K11352]
  NDUFA13 (114196450): NADH dehydrogenase [ubiquinone] 1 alpha subcomplex subunit 13 [K11353]
  PDHX (114196935): dihydrolipoamide dehydrogenase-binding protein of pyruvate dehydrogenase complex [K13997]
  PFKFB1 (114200781): 6-phosphofructo-2-kinase/fructose-2, 6-bisphosphatase 1 isoform X1 [K19028; EC 2.7.1.105, 3.1.3.46]
  PFKFB2 (114221877): 6-phosphofructo-2-kinase/fructose-2, 6-bisphosphatase 2 isoform X1 [K19029; EC 2.7.1.105, 3.1.3.46]
  PFKFB4 (114225021): 6-phosphofructo-2-kinase/fructose-2, 6-bisphosphatase 4 isoform X1 [K19030; EC 2.7.1.105, 3.1.3.46]
  114219706: fumarylacetoacetate hydrolase domain-containing protein 2A isoform X1 [K29029; EC 5.3.2.2]

## Modules complete in this genome
  Steroid hormone biosynthesis, cholesterol => pregnenolone => progesterone (M00107)
  C21-Steroid hormone biosynthesis, progesterone => cortisol/cortisone (M00109)
  C19/C18-Steroid hormone biosynthesis, pregnenolone => androstenedione => estrone (M00110)
  Serine biosynthesis, glycerate-3P => serine (M00020)
  GABA (gamma-Aminobutyrate) shunt (M00027)
  Thyroid hormone biosynthesis, tyrosine => triiodothyronine/thyroxine (M00043)
  C10-C20 isoprenoid biosynthesis, non-plant eukaryotes (M00367)
  Urea cycle (M00029)
  Methionine degradation (M00035)
  Ubiquinone biosynthesis, eukaryotes, 4-hydroxybenzoate + polyprenyl-PP => ubiquinone (M00128)
  Ascorbate biosynthesis, animals, glucose-1P => ascorbate (M00129)
  Pyrimidine degradation, uracil => beta-alanine, thymine => 3-aminoisobutanoate (M00046)
  De novo purine biosynthesis, PRPP + glutamine => IMP (M00048)
  Adenine ribonucleotide biosynthesis, IMP => ADP,ATP (M00049)
  Guanine ribonucleotide biosynthesis, IMP => GDP,GTP (M00050)
  Pyrimidine ribonucleotide biosynthesis, UMP => UDP/UTP,CDP/CTP (M00052)
  Inositol phosphate metabolism, PI=> PIP2 => Ins(1,4,5)P3 => Ins(1,3,4,5)P4 (M00130)
  Inositol phosphate metabolism, Ins(1,3,4,5)P4 => Ins(1,3,4)P3 => myo-inositol (M00131)
  Inositol phosphate metabolism, Ins(1,3,4)P3 => phytate (M00132)
  Polyamine biosynthesis, arginine => ornithine => putrescine (M00134)
  Lysine degradation, lysine => saccharopine => acetoacetyl-CoA (M00032)
  Deoxyribonucleotide biosynthesis, ADP/GDP/CDP/UDP => dATP/dGTP/dCTP/dUTP (M00053)
  Methionine salvage pathway (M00034)
  Leucine degradation, leucine => acetoacetate + acetyl-CoA (M00036)
  beta-Oxidation, acyl-CoA synthesis (M00086)
  GABA biosynthesis, eukaryotes, putrescine => GABA (M00135)
  GPI-anchor biosynthesis, core oligosaccharide (M00065)
  Lactosylceramide biosynthesis (M00066)
  C1-unit interconversion, eukaryotes (M00141)
  NADH:ubiquinone oxidoreductase, mitochondria (M00142)
  N-glycan precursor biosynthesis (M00055)
  O-glycan biosynthesis, mucin type core (M00056)
  Glycosaminoglycan biosynthesis, linkage tetrasaccharide (M00057)
  Glycosaminoglycan biosynthesis, chondroitin sulfate backbone (M00058)
  Glycosaminoglycan biosynthesis, heparan sulfate backbone (M00059)
  Cysteine biosynthesis, homocysteine + serine => cysteine (M00338)
  Melatonin biosynthesis, animals, tryptophan => serotonin => melatonin (M00037)
  Tryptophan metabolism, tryptophan => kynurenine => 2-aminomuconate (M00038)
  Catecholamine biosynthesis, tyrosine => dopamine => noradrenaline => adrenaline (M00042)
  Tyrosine degradation, tyrosine => homogentisate (M00044)
  Histidine degradation, histidine => N-formiminoglutamate => glutamate (M00045)
  Creatine pathway (M00047)
  NADH dehydrogenase (ubiquinone) Fe-S protein/flavoprotein complex, mitochondria (M00143)
  NADH dehydrogenase (ubiquinone) 1 alpha subcomplex (M00146)
  NADH dehydrogenase (ubiquinone) 1 beta subcomplex (M00147)
  Succinate dehydrogenase (ubiquinone) (M00148)
  Citrate cycle, first carbon oxidation, oxaloacetate => 2-oxoglutarate (M00010)
  Citrate cycle, second carbon oxidation, 2-oxoglutarate => oxaloacetate (M00011)
  Glycolysis, core module involving three-carbon compounds (M00002)
  Gluconeogenesis, oxaloacetate => fructose-6P (M00003)
  Pentose phosphate pathway (Pentose phosphate cycle) (M00004)
  PRPP biosynthesis, ribose-5P => PRPP (M00005)
  Pentose phosphate pathway, oxidative phase, glucose-6P => ribulose-5P (M00006)
  Glycolysis (Embden-Meyerhof pathway), glucose => pyruvate (M00001)
  Glutathione biosynthesis, glutamate => glutathione (M00118)
  Fatty acid elongation in endoplasmic reticulum (M00415)
  Pentose phosphate pathway, non-oxidative phase, fructose-6P => ribose-5P (M00007)
  Citrate cycle (TCA cycle, Krebs cycle) (M00009)
  Cholecalciferol biosynthesis (M00103)
  Conjugated bile acid biosynthesis, cholate => taurocholate/glycocholate (M00106)
  Glucuronate pathway (uronate pathway) (M00014)
  Proline biosynthesis, glutamate => proline (M00015)
  Coenzyme A biosynthesis, pantothenate => CoA (M00120)
  C5 isoprenoid biosynthesis, mevalonate pathway (M00095)
  Acylglycerol degradation (M00098)
  Sphingosine biosynthesis (M00099)
  Sphingosine degradation (M00100)
  Cholesterol biosynthesis, FPP => cholesterol (M00101)
  Propanoyl-CoA metabolism, propanoyl-CoA => succinyl-CoA (M00741)
  Cytochrome bc1 complex respiratory unit (M00151)
  Cytochrome c oxidase (M00154)
  UDP-Glc biosynthesis, Glc => UDP-Glc (M00549)
  Betaine biosynthesis, choline => betaine (M00555)
  Glycine cleavage system (M00621)
  Galactose degradation, Leloir pathway, galactose => alpha-D-glucose-1P (M00632)
  UDP-Gal biosynthesis, Gal => UDP-Gal (M00554)
  Sulfoglycolipids biosynthesis, ceramide/1-alkyl-2-acylglycerol => sulfatide/seminolipid (M00067)
  Glycosphingolipid biosynthesis, globo-series, LacCer => Gb4Cer (M00068)
  Glycosphingolipid biosynthesis, ganglio series, LacCer => GT3 (M00069)
  Glycosphingolipid biosynthesis, lacto-series, LacCer => Lc4Cer (M00070)
  Glycosphingolipid biosynthesis, neolacto-series, LacCer => nLc4Cer (M00071)
  N-glycosylation by oligosaccharyltransferase (M00072)
  N-glycan precursor trimming (M00073)
  N-glycan biosynthesis, complex type (M00075)
  Dermatan sulfate degradation (M00076)
  Chondroitin sulfate degradation (M00077)
  V-type ATPase, eukaryotes (M00160)
  Heparan sulfate degradation (M00078)
  Keratan sulfate degradation (M00079)
  Fatty acid biosynthesis, initiation (M00082)
  Fatty acid biosynthesis, elongation (M00083)
  Pyruvate oxidation, pyruvate => acetyl-CoA (M00307)
  Fatty acid elongation in mitochondria (M00085)
  beta-Oxidation (M00087)
  Triacylglycerol biosynthesis (M00089)
  Phosphatidylcholine (PC) biosynthesis, choline => PC (M00090)
  Phosphatidylcholine (PC) biosynthesis, PE => PC (M00091)
  Phosphatidylethanolamine (PE) biosynthesis, ethanolamine => PE (M00092)
  Ceramide biosynthesis (M00094)
  beta-Oxidation, peroxisome, VLCFA (M00861)
  Fatty acid biosynthesis in mitochondria, animals (M00873)
  Heme biosynthesis, animals and fungi, glycine => heme (M00868)
  Tetrahydrobiopterin biosynthesis, GTP => BH4 (M00842)
  Arginine biosynthesis, ornithine => arginine (M00844)
  Glycogen degradation, glycogen => glucose-6P (M00855)
  Glycogen biosynthesis, glucose-1P => glycogen/starch (M00854)
  Lipoic acid biosynthesis, eukaryotes, octanoyl-ACP => dihydrolipoyl-H (M00882)
  Lipoic acid biosynthesis, animals and bacteria, octanoyl-ACP => dihydrolipoyl-H => dihydrolipoyl-E2 (M00883)
  Molybdenum cofactor biosynthesis, GTP => molybdenum cofactor (M00880)
  UDP-GlcNAc biosynthesis, eukaryotes, Fru-6P => UDP-GlcNAc (M00892)
  O-glycan biosynthesis, mannose type (core M3) (M00872)
  beta-Oxidation, peroxisome, tri/dihydroxycholestanoyl-CoA => choloyl/chenodeoxycholoyl-CoA (M00862)
  Pyrimidine deoxyribonucleotide biosynthesis, UDP => dTTP (M00938)
  Proline degradation, proline => glutamate (M00970)
  Proline metabolism (M00972)
  Guanine ribonucleotide degradation, GMP => Urate (M00959)
  CMP-Neu5Ac/Neu5Gc biosynthesis, animals, UDP-GlcNAc => CMP-Neu5Ac => CMP-Neu5Gc (M00955)
  Betaine metabolism, animals, betaine => glycine (M00974)
  Adenine ribonucleotide degradation, AMP => Urate (M00958)
  NAD biosynthesis, tryptophan => quinolinate => NAD (M00912)
  GDP-L-Fuc biosynthesis, GDP-Man => GDP-L-Fuc (M01016)
  C19-Steroid hormone biosynthesis (androgen backdoor pathway), pregnenolone => androsterone => dihydrotestosterone (M00977)
  GPI-anchor remodeling (M00983)
  UDP-GlcNAc biosynthesis, GlcNAc => UDP-GlcNAc (M01003)
  GDP-Man biosynthesis, Man => GDP-Man (M01015)
  GDP-L-Fuc biosynthesis, L-Fuc => GDP-L-Fuc (M01001)
  GDP-Man biosynthesis, Fru-6P => GDP-Man (M01000)
  C19-Steroid hormone biosynthesis, pregnenolone => testosterone => dihydrotestosterone (M00976)

## Related pathways
  Glycolysis / Gluconeogenesis; Citrate cycle (TCA cycle); Pentose phosphate pathway; Pentose and glucuronate interconversions; Fructose and mannose metabolism; Galactose metabolism; Ascorbate and aldarate metabolism; Fatty acid biosynthesis; Fatty acid elongation; Fatty acid degradation; Steroid biosynthesis; Primary bile acid biosynthesis; Ubiquinone and other terpenoid-quinone biosynthesis; Steroid hormone biosynthesis; Oxidative phosphorylation; Arginine biosynthesis; Purine metabolism; Caffeine metabolism; Pyrimidine metabolism; Alanine, aspartate and glutamate metabolism; Glycine, serine and threonine metabolism; Cysteine and methionine metabolism; Valine, leucine and isoleucine degradation; Valine, leucine and isoleucine biosynthesis; Lysine degradation; Arginine and proline metabolism; Histidine metabolism; Tyrosine metabolism; Phenylalanine metabolism; Tryptophan metabolism; Phenylalanine, tyrosine and tryptophan biosynthesis; beta-Alanine metabolism; Taurine and hypotaurine metabolism; Phosphonate and phosphinate metabolism; Selenocompound metabolism; D-Amino acid metabolism; Glutathione metabolism; Starch and sucrose metabolism; N-Glycan biosynthesis; Other glycan degradation; Mucin type O-glycan biosynthesis; Various types of N-glycan biosynthesis; Other types of O-glycan biosynthesis; Mannose type O-glycan biosynthesis; Amino sugar and nucleotide sugar metabolism; Neomycin, kanamycin and gentamicin biosynthesis; Glycosaminoglycan degradation; Glycosaminoglycan biosynthesis - chondroitin sulfate / dermatan sulfate; Glycosaminoglycan biosynthesis - keratan sulfate; Glycosaminoglycan biosynthesis - heparan sulfate / heparin; Glycerolipid metabolism; Inositol phosphate metabolism; Glycosylphosphatidylinositol (GPI)-anchor biosynthesis; Glycerophospholipid metabolism; Ether lipid metabolism; Arachidonic acid metabolism; Linoleic acid metabolism; alpha-Linolenic acid metabolism; Sphingolipid metabolism; Glycosphingolipid biosynthesis - lacto and neolacto series; Glycosphingolipid biosynthesis - globo and isoglobo series; Glycosphingolipid biosynthesis - ganglio series; Pyruvate metabolism; Glyoxylate and dicarboxylate metabolism; Propanoate metabolism; Butanoate metabolism; One carbon pool by folate; Thiamine metabolism; Riboflavin metabolism; Vitamin B6 metabolism; Nicotinate and nicotinamide metabolism; Pantothenate and CoA biosynthesis; Biotin metabolism; Lipoic acid metabolism; Folate biosynthesis; Retinol metabolism; Porphyrin metabolism; Terpenoid backbone biosynthesis; Nitrogen metabolism; Sulfur metabolism; Metabolism of xenobiotics by cytochrome P450; Drug metabolism - cytochrome P450; Drug metabolism - other enzymes; Biosynthesis of unsaturated fatty acids
